One subsystem of Photorhabdus luminescens subsp. laumondii TTO1 SEED model (ModelSEED/ProjectNotebooks), a genome-scale metabolic model of Photorhabdus laumondii subsp. laumondii TTO1: 3 reactions and 6 genes.

1. L-Valine:pyruvate aminotransferase, EC 2.6.1.66
   Pyruvate + L-Valine <=> L-Alanine + 3-Methyl-2-oxobutanoate  (cytosol)
   Genes: peg.277

2. L-Alanine racemase, EC 5.1.1.1
   L-Alanine <=> D-Alanine  (cytosol)
   Genes: (peg.2420) or (peg.4154)

3. L-Valine:2-oxoglutarate aminotransferase, EC 2.6.1.6
   2-Oxoglutarate + L-Valine <=> L-Glutamate + 3-Methyl-2-oxobutanoate  (cytosol)
   Genes: (peg.1360) or (peg.2898) or (peg.4468)

Subsystem: Alanine biosynthesis